Cardiolipin Biosynthesis CL(14:1(11Z)/16:1(9Z)/16:1(11Z)/26:0) (PW010165)

Organism: Saccharomyces cerevisiae S288C
Source: YMDB

Proteins
Probable 1-acyl-sn-glycerol-3-phosphate acyltransferase (SLC1, YDL052C, P33333); Glycerol-3-phosphate O-acyltransferase 1 (GPT1, YBL011W, P32784); Glycerol-3-phosphate O-acyltransferase 2 (GPT2, YKR067W, P36148); Lysophospholipid acyltransferase (ALE1, YOR175C, Q08548); CDP-diacylglycerol--glycerol-3-phosphate 3-phosphatidyltransferase (PGS1, YCL004W, P25578); Phosphatidate cytidylyltransferase (CDS1, YBR029C, P38221); Cardiolipin synthase (CRD1, YDL142C, Q07560); Lipase 5 (TGL5, YOR081C, Q12043); Lipase 4 (TGL4, YKR089C, P36165); Phosphatidylglycerophosphatase GEP4, mitochondrial (GEP4, YHR100C, P38812); Taz1p (N1NWI7); Cld1p (N1P9W4); Mitochondrial distribution and morphology protein 35 (MDM35, YKL053C-A, O60200); Mitochondrial distribution and morphology protein 10 (MDM10, YAL010C, P18409); Maintenance of mitochondrial morphology protein 1 (MMM1, YLL006W, P41800); Mitochondrial distribution and morphology protein 34 (MDM34, YGL219C, P53083); Phosphatidate cytidylyltransferase, mitochondrial (TAM41, YGR046W, P53230); Protein UPS1, mitochondrial (UPS1, YLR193C, Q05776); Lysophosphatidic acid:oleoyl-CoA acyltransferase 1 (LOA1, YPR139C, Q06508); Mitochondrial distribution and morphology protein 12 (MDM12, YOL009C, Q92328)

Metabolites
Coenzyme A; Glycerol 3-phosphate; Pyrophosphate; LPA(16:0/0:0); Cytidine triphosphate; Palmityl-CoA; Dihydroxyacetone phosphate; Cytidine monophosphate; NADPH; NADP; hexadec-2-enoyl-CoA; palmitoyl-CoA; hydron; water; phosphate; PA(16:0/16:1(9Z)); CL(14:1(11Z)/16:1(9Z)/16:1(11Z)/26:0); 1-MLCL(0:0/16:0/16:0/16:0); 2-MLCL(16:0/16:0/16:0/0:0); CDP-DG(14:1(11Z)/16:1(9Z)); CDP-DG(16:1(11Z)/26:0); PA(14:1(11Z)/16:1(9Z)); PGP(14:1(11Z)/16:1(9Z)); PG(14:1(11Z)/16:1(9Z)); Glycerone phosphate

Reactions of these enzymes among the pathway's metabolites
1. PA(14:1(11Z)/16:1(9Z)) + Hydrogen Ion + Cytidine triphosphate => Pyrophosphate + CDP-DG(14:1(11Z)/16:1(9Z)); enzyme: Phosphatidate cytidylyltransferase (CDS1), Phosphatidate cytidylyltransferase, mitochondrial (TAM41)
2. CDP-DG(14:1(11Z)/16:1(9Z)) + Glycerol 3-phosphate => PGP(14:1(11Z)/16:1(9Z)) + Hydrogen Ion + Cytidine monophosphate; enzyme: CDP-diacylglycerol--glycerol-3-phosphate 3-phosphatidyltransferase (PGS1)
3. PGP(14:1(11Z)/16:1(9Z)) + Water => Phosphate + PG(14:1(11Z)/16:1(9Z)); enzyme: Phosphatidylglycerophosphatase GEP4, mitochondrial (GEP4)
4. PG(14:1(11Z)/16:1(9Z)) + CDP-DG(16:1(11Z)/26:0) => Cytidine monophosphate + Hydrogen Ion + CL(14:1(11Z)/16:1(9Z)/16:1(11Z)/26:0); enzyme: Cardiolipin synthase (CRD1)
5. CL(14:1(11Z)/16:1(9Z)/16:1(11Z)/26:0) => 1-MLCL(0:0/16:0/16:0/16:0); enzyme: Cld1p (N1P9W4)
6. 2-MLCL(16:0/16:0/16:0/0:0) => CL(14:1(11Z)/16:1(9Z)/16:1(11Z)/26:0); enzyme: Taz1p (N1NWI7)